One subsystem of 1261063.4 (emmamglass/Gardnerella_Pangenome), a genome-scale metabolic model of Gardnerella pickettii JCP8017B: 43 reactions.
The model file names no subsystems; reactions are grouped by the subsystem or pathway that their identifiers have in BiGG, VMH, KEGG or MetaCyc, so a group may be only a fragment of its pathway.

1. Mitochondrial thiamine pyrophosphate carrier 1
   TPP [extracellular] ⇌ TPP [cytosol]

2. Transport of dethiobiotin, mitochondrial
   Dethiobiotin [extracellular] ⇌ Dethiobiotin [cytosol]

3. rxn11318
   4MOP [extracellular] ⇌ 4MOP [cytosol]

4. Light_rxn_2
   3 Phosphate [extracellular] + 14 H+ [extracellular] + 3 ADP [cytosol] ⇌ 3 H2O [cytosol] + 3 ATP [cytosol] + 11 H+ [cytosol]

5. electrogenic potassium:proton antiport
   K+ [extracellular] + 2 H+ [extracellular] ⇌ K+ [cytosol] + 2 H+ [cytosol]

6. calcium (Ca+2) transport out via proton antiport (periplasm), EC 2.A.19.-.-
   Ca2+ [extracellular] + H+ [extracellular] ⇌ Ca2+ [cytosol] + H+ [cytosol]

7. phosphatidylserine vacuolar transport, yeast-specific
   ps_BS [extracellular] ⇌ ps_BS [cytosol]

8. oxygen transport via diffusion (extracellular to periplasm)
   O2 [extracellular] ⇌ O2 [cytosol]

9. Tetrathionate Reductase
   Tetrathionate [extracellular] + Ubiquinol-8 [extracellular] ⇌ Ubiquinone-8 [cytosol] + 2 H2S2O3 [cytosol]

10. Tetrathionate Reductase
   Tetrathionate [extracellular] + methymenaquinol 7 [extracellular] ⇌ 2 H2S2O3 [cytosol] + methylmenaquinone 7 [cytosol]

11. Co(III) Reductase: S. oneidensis
   methymenaquinol 7 [extracellular] + 2 Co3+ [extracellular] ⇌ methylmenaquinone 7 [cytosol] + 2 H+ [cytosol] + 2 Co2+ [cytosol]

12. cobalt (Co+2) transport via diffusion (extracellular to periplasm)
   Co2+ [extracellular] ⇌ Co2+ [cytosol]

13. Fe (III) Reductase (methylmenaquinone 7: 2H per 2 e-)
   2 fe3 [extracellular] + methymenaquinol 7 [extracellular] ⇌ 2 H+ [cytosol] + 2 Fe2+ [cytosol] + methylmenaquinone 7 [cytosol]

14. Manganese oxide reductase
   2 H+ [extracellular] + methymenaquinol 7 [extracellular] + Manganese(IV) oxide [extracellular] ⇌ 2 H2O [cytosol] + Mn2+ [cytosol] + methylmenaquinone 7 [cytosol]

15. manganese transport in via proton symport, EC 2.A.55.-.-
   Mn2+ [extracellular] + H+ [extracellular] ⇌ Mn2+ [cytosol] + H+ [cytosol]

16. 3Mop Reversible Trasport
   3MOP [extracellular] ⇌ 3MOP [cytosol]

17. Intracellular_FADH2_transport
   FADH2 [extracellular] ⇌ FADH2 [cytosol]

18. glycerophoglycerol transport via diffusion (extracellular to periplasm)
   Glycerophosphoglycerol [extracellular] ⇌ Glycerophosphoglycerol [cytosol]

19. Cotransport of L-histidine and H+
   2 H+ [extracellular] + 2 L-Histidine [extracellular] ⇌ 2 H+ [cytosol] + 2 L-Histidine [cytosol]

20. rxn11327
   Histidine [extracellular] + H+ [extracellular] ⇌ H+ [cytosol] + L-Histidine [cytosol]

21. ADP:ATP exchange
   Phosphate [extracellular] ⇌ ATP [cytosol] + ADP [cytosol] + Phosphate [cytosol]

22. magnesium (Mg+2) transport in/out via proton antiport (periplasm)
   2 H+ [extracellular] + Mg [extracellular] ⇌ 2 H+ [cytosol] + Mg [cytosol]

23. sodium proton antiporter (H:NA is 1.5) (periplasm)
   3 H+ [extracellular] + 2 Na+ [extracellular] ⇌ 3 H+ [cytosol] + 2 Na+ [cytosol]

24. Squalene-2,3-epoxide endoplamic reticular transport
   Squalene 2,3-oxide [extracellular] ⇌ Squalene 2,3-oxide [cytosol]

25. Cotransport of L-methionine and H+
   2 L-Methionine [extracellular] + 2 H+ [extracellular] ⇌ 2 L-Methionine [cytosol] + 2 H+ [cytosol]

26. Trans-Rxnbwi-115637.Ce.Maizeexp.Asn_Asn
   H+ [extracellular] + L-Asparagine [extracellular] ⇌ H+ [cytosol] + L-Asparagine [cytosol]

27. L-Lysine Transport Out Via Proton Antiport Reversible
   L-Lysine [extracellular] + H+ [extracellular] ⇌ L-Lysine [cytosol] + H+ [cytosol]

28. -
   L-Glutamate [extracellular] + L-Proline [extracellular] ⇌ L-Glutamate [cytosol] + L-Proline [cytosol]

29. aspartate-glutamate peroxisomal shuttle
   L-Glutamate [extracellular] + L-Aspartate [extracellular] ⇌ L-Glutamate [cytosol] + L-Aspartate [cytosol]

30. glucose transport via diffusion (extracellular to periplasm)
   D-Glucose [extracellular] ⇌ D-Glucose [cytosol]

31. Cotransport of L-phenylalanine and H+
   2 L-Phenylalanine [extracellular] + 2 H+ [extracellular] ⇌ 2 L-Phenylalanine [cytosol] + 2 H+ [cytosol]

32. L-tyrosine transport via diffusion (extracellular to periplasm)
   L-Tyrosine [extracellular] ⇌ L-Tyrosine [cytosol]

33. sodium independent glutamine/arginine exchange
   L-Arginine [extracellular] + L-Glutamine [extracellular] ⇌ L-Arginine [cytosol] + L-Glutamine [cytosol]

34. L-Valine Transport In Via Sodium Symport
   L-Valine [extracellular] + Na+ [extracellular] ⇌ L-Valine [cytosol] + Na+ [cytosol]

35. L-isoleucine transport via diffusion (extracellular to periplasm)
   L-Isoleucine [extracellular] ⇌ L-Isoleucine [cytosol]

36. Cotransport of L-glycine and H+
   2 Glycine [extracellular] + 2 H+ [extracellular] ⇌ 2 Glycine [cytosol] + 2 H+ [cytosol]

37. Cotransport of L-cysteine and H+
   2 H+ [extracellular] + 2 L-Cysteine [extracellular] ⇌ 2 H+ [cytosol] + 2 L-Cysteine [cytosol]

38. Cotransport of L-serine and H+
   2 L-Serine [extracellular] + 2 H+ [extracellular] ⇌ 2 L-Serine [cytosol] + 2 H+ [cytosol]

39. Trans-Rxnbwi-115637.Ce.Maizeexp.Thr_Thr
   H+ [extracellular] + L-Threonine [extracellular] ⇌ H+ [cytosol] + L-Threonine [cytosol]

40. Chloride/Proton Antiport
   2 Cl- [extracellular] + H+ [extracellular] ⇌ H+ [cytosol] + 2 Cl- [cytosol]

41. Cotransport of L-leucine and H+
   2 H+ [extracellular] + 2 L-Leucine [extracellular] ⇌ 2 H+ [cytosol] + 2 L-Leucine [cytosol]

42. Cotransport of L-alanine and H+
   2 L-Alanine [extracellular] + 2 H+ [extracellular] ⇌ 2 L-Alanine [cytosol] + 2 H+ [cytosol]

43. Trans-Rxnbwi-115637.Ce.Maizeexp.Trp_Trp, EC 2.A.3.1.-
   L-Tryptophan [extracellular] + H+ [extracellular] ⇌ L-Tryptophan [cytosol] + H+ [cytosol]

Subsystem: Transport